Respiration in Klebsiella pneumoniae subsp pneumoniae ST258 490
Subsystem of AGORA2 Klebsiella pneumoniae subsp pneumoniae ST258 490, a genome-scale metabolic model of Klebsiella pneumoniae subsp pneumoniae ST258 490, version 2.01. It holds 32 reactions and 19 genes.
Reactions are grouped by the subsystem they have in other AGORA2 strains.

reaction | equation | compartment | EC | gene rule | PMID
ATPS4pp: ATP synthase (four protons for one ATP), periplasmatic | ADP [cytoplasm] + 4 proton [periplasm] + hydrogenphosphate [cytoplasm] -> ATP [cytoplasm] + Water [cytoplasm] + 3 proton [cytoplasm] | several | - | - | -
CYTBDpp: cytochrome oxidase bd (ubiquinol-8: 2 protons), periplasmatic | 2 proton [cytoplasm] + 0.5 O2 [cytoplasm] + Ubiquinol-8 [cytoplasm] -> Water [cytoplasm] + 2 proton [periplasm] + Ubiquinone-8 [cytoplasm] | several | - | - | -
FDH2pp: formate dehydrogenase (quinone-8: 2 protons), periplasmatic | Formate [cytoplasm] + 3 proton [cytoplasm] + Ubiquinone-8 [cytoplasm] -> Carbon dioxide [cytoplasm] + 2 proton [periplasm] + Ubiquinol-8 [cytoplasm] | several | - | - | -
FDMO: FMNH2-dependent monooxygenase | Reduced FMN + Isethionic acid + O2 -> FMN + glycolaldehyde + Water + proton + Sulfite | cytoplasm | 1.14.14.5 | B333_RS0110615 or WP_004151832.1 or WP_002898293.1 or B333_RS0108945 or WP_002915347.1 or B333_RS0115450 | -
FDMO2: FMNH2-dependent monooxygenase (methanesulfonate) | Reduced FMN + methanesulfonate + O2 -> formaldehyde + FMN + Water + proton + Sulfite | cytoplasm | 1.14.14.34, 1.14.14.5, 1.14.14. | WP_004151832.1 or WP_002898293.1 or B333_RS0110615 or B333_RS0115450 or WP_002915347.1 or B333_RS0108945 | -
FDMO3: FMNH2-dependent monooxygenase (ethanesulfonate) | ethanesulfonate + Reduced FMN + O2 -> Acetaldehyde + FMN + Water + proton + Sulfite | cytoplasm | - | B333_RS0110615 or WP_004151832.1 or WP_002898293.1 or WP_002915347.1 or B333_RS0108945 or B333_RS0115450 | -
FDMO4: FMNH2-dependent monooxygenase (butanesulfonate) | butanesulfonate + Reduced FMN + O2 -> Butanal + FMN + Water + proton + Sulfite | cytoplasm | 1.14.14.5 | B333_RS0115450 or B333_RS0108945 or WP_002915347.1 or WP_002898293.1 or WP_004151832.1 or B333_RS0110615 | -
FDMO5: FMN-dependent monooxygenase (hexanesulfonate) | Reduced FMN + hexanesulfonate + O2 -> FMN + Water + proton + hexanal + Sulfite | cytoplasm | - | WP_002915347.1 or B333_RS0108945 or B333_RS0115450 or B333_RS0110615 or WP_004151832.1 or WP_002898293.1 | -
FDMO6: FMNH2-dependent monooxygenase (sulfoacetate) | Reduced FMN + O2 + sulfoacetate -> FMN + glyoxylate + Water + proton + Sulfite | cytoplasm | - | WP_004151832.1 or WP_002898293.1 or B333_RS0110615 or B333_RS0115450 or WP_002915347.1 or B333_RS0108945 | -
FE2DH: Fe2 NAD oxidoreductase | 2 Fe2+ + proton + Nicotinamide adenine dinucleotide <-> 2 Fe3+ + Nicotinamide adenine dinucleotide - reduced | cytoplasm | - | B333_RS0117960 | -
FLVRx: flavin reductase (NAD) | proton + Nicotinamide adenine dinucleotide - reduced + Riboflavin -> Nicotinamide adenine dinucleotide + Reduced riboflavin | cytoplasm | 1.5.1.36, 1.5.1.41 | B333_RS0121885 | -
FRDO: frdo | Reduced ferredoxin + Nicotinamide adenine dinucleotide phosphate -> Oxidized ferredoxin + proton + Nicotinamide adenine dinucleotide phosphate - reduced | cytoplasm | 1.18.1.2 | B333_RS0116070 or WP_002898475.1 or WP_002922904.1 | -
HYD1pp: hydrogenase (ubiquinone-8: 2 protons), periplasmatic | Hydrogen [cytoplasm] + 2 proton [cytoplasm] + Ubiquinone-8 [cytoplasm] -> 2 proton [periplasm] + Ubiquinol-8 [cytoplasm] | several | - | - | -
NADH5: NADH dehydrogenase (ubiquinone-8 ) | proton + Nicotinamide adenine dinucleotide - reduced + Ubiquinone-8 -> Nicotinamide adenine dinucleotide + Ubiquinol-8 | cytoplasm | 1.6.5.3 | WP_002900778.1 or B333_RS0103030 | -
NADH6pp: NADH dehydrogenase (ubiquinone-8 & 3.5 protons), periplasmatic | 4.5 proton [cytoplasm] + Nicotinamide adenine dinucleotide - reduced [cytoplasm] + Ubiquinone-8 [cytoplasm] -> 3.5 proton [periplasm] + Nicotinamide adenine dinucleotide [cytoplasm] + Ubiquinol-8 [cytoplasm] | several | - | - | -
NO3R1pp: Nitrate reductase (Ubiquinol-8), periplasmatic | 2 proton [cytoplasm] + Nitrate [cytoplasm] + Ubiquinol-8 [cytoplasm] -> Water [cytoplasm] + 2 proton [periplasm] + Nitrite [cytoplasm] + Ubiquinone-8 [cytoplasm] | several | - | - | -
NTRIR2x: nitrite Reductase (NADH) | 5 proton + 3 Nicotinamide adenine dinucleotide - reduced + Nitrite -> 2 Water + 3 Nicotinamide adenine dinucleotide + Ammonium | cytoplasm | 1.7.1.15 | 1212766.3.1240_50.peg or 1212766.3.3001_49.peg | -
NTRIR2y: Nitrite reductase (NADP) | 5 proton + 3 Nicotinamide adenine dinucleotide phosphate - reduced + Nitrite -> 2 Water + 3 Nicotinamide adenine dinucleotide phosphate + Ammonium | cytoplasm | 1.7.1.4 | 1212766.3.1240_50.peg or 1212766.3.3001_49.peg | -
SNG3PQOR: sn-glycerol 3-phosphate:quinone oxidoreductase | Glycerol 3-phosphate + Chinone <-> Dihydroxyacetone phosphate + Hydroquinone | cytoplasm | - | WP_002920554.1 | -
CYOmqpp: Cytochrome oxidase, proton pump (Menaquinol), periplasmatic | 4 proton [cytoplasm] + Menaquinol 8 [cytoplasm] + 0.5 O2 [cytoplasm] -> Water [cytoplasm] + 4 proton [periplasm] + Menaquinone 8 [cytoplasm] | several | - | - | -
NADH10: NADH dehydrogenase (menaquinone-8 & 0 protons) | proton + Menaquinone 8 + Nicotinamide adenine dinucleotide - reduced -> Menaquinol 8 + Nicotinamide adenine dinucleotide | cytoplasm | 1.6.5.3 | WP_002900778.1 or B333_RS0103030 | -
CYTBD2pp: cytochrome oxidase bd (menaquinol-8: 2 protons), periplasmatic | 2 proton [cytoplasm] + Menaquinol 8 [cytoplasm] + 0.5 O2 [cytoplasm] -> Water [cytoplasm] + 2 proton [periplasm] + Menaquinone 8 [cytoplasm] | several | - | - | -
NADH7pp: NADH dehydrogenase (menaquinone-8 & 2 protons), periplasmatic | 3 proton [cytoplasm] + Menaquinone 8 [cytoplasm] + Nicotinamide adenine dinucleotide - reduced [cytoplasm] -> 2 proton [periplasm] + Menaquinol 8 [cytoplasm] + Nicotinamide adenine dinucleotide [cytoplasm] | several | - | - | -
DMSOR1: Dimethyl sulfoxide reductase (Menaquinol 8) | Dimethyl sulfoxide + Menaquinol 8 -> Dimethyl sulfide + Water + Menaquinone 8 | cytoplasm | 1.8.5.3 | unknown gene and B333_RS0125590 and (B333_RS0108750 or B333_RS01000000129860) | -
DMSORmqpp: Dimethyl sulfoxide reductase (Menaquinol), periplasmatic | Dimethyl sulfoxide [periplasm] + Menaquinol 8 [cytoplasm] -> Dimethyl sulfide [periplasm] + Water [periplasm] + Menaquinone 8 [cytoplasm] | several | - | - | -
NO3R2pp: Nitrate reductase (Menaquinol-8), periplasmatic | 2 proton [cytoplasm] + Menaquinol 8 [cytoplasm] + Nitrate [cytoplasm] -> Water [cytoplasm] + 2 proton [periplasm] + Menaquinone 8 [cytoplasm] + Nitrite [cytoplasm] | several | - | - | -
TMAOR1: Trimethylamine N-oxide reductase (menaquinol 8) | proton + Menaquinol 8 + Trimethylamine N-oxide -> Water + Menaquinone 8 + trimethylamine | cytoplasm | 1.6.6.9 | (B333_RS0108750 or B333_RS01000000129860) and B333_RS0125590 and unknown gene | -
DMSOR2: Dimethyl sulfoxide reductase (Demethylmenaquinol 8) | 2-Demethylmenaquinol 8 + Dimethyl sulfoxide -> 2-Demethylmenaquinone 8 + Dimethyl sulfide + Water | cytoplasm | 1.8.5.3 | (B333_RS0108750 or B333_RS01000000129860) and unknown gene and B333_RS0125590 | -
NADH8pp: NADH dehydrogenase (demethylmenaquinone-8 & 2.8 protons), periplasmatic | 2-Demethylmenaquinone 8 [cytoplasm] + 3.8 proton [cytoplasm] + Nicotinamide adenine dinucleotide - reduced [cytoplasm] -> 2-Demethylmenaquinol 8 [cytoplasm] + 2.8 proton [periplasm] + Nicotinamide adenine dinucleotide [cytoplasm] | several | - | - | -
DMSORdmqpp: Dimethyl sulfoxide reductase (2-demethylmenaquinone), periplasmatic | 2-Demethylmenaquinol 8 [cytoplasm] + Dimethyl sulfoxide [periplasm] -> 2-Demethylmenaquinone 8 [cytoplasm] + Dimethyl sulfide [periplasm] + Water [periplasm] | several | - | - | -
NADH9: NADH dehydrogenase (demethylmenaquinone-8 & 0 protons) | 2-Demethylmenaquinone 8 + proton + Nicotinamide adenine dinucleotide - reduced -> 2-Demethylmenaquinol 8 + Nicotinamide adenine dinucleotide | cytoplasm | 1.6.5.3 | B333_RS0103030 or WP_002900778.1 | -
TMAOR2: Trimethylamine N-oxide reductase (demethylmenaquinol 8) | 2-Demethylmenaquinol 8 + proton + Trimethylamine N-oxide -> 2-Demethylmenaquinone 8 + Water + trimethylamine | cytoplasm | 1.6.6.9 | unknown gene and B333_RS0125590 and (B333_RS0108750 or B333_RS01000000129860) | -